# Cardiolipin Biosynthesis CL(i-12:0/i-12:0/a-17:0/i-19:0)[rac] (SMP0554310)

Organism: Bos taurus
Category: Metabolite Pathway / Metabolic
Propagated by homology from SMP0376174

## Description
Cardiolipin (CL) is an important component of the inner mitochondrial membrane where it constitutes about 20% of the total lipid composition. It is essential for the optimal function of numerous enzymes that are involved in mitochondrial energy metabolism (Wikipedia). Cardiolipin biosynthesis occurs mainly in the mitochondria, but there also exists an alternative synthesis route for CDP-diacylglycerol that takes place in the endoplasmic reticulum. This second route may supplement this pathway. All membrane-localized enzymes are coloured dark green in the image. First, dihydroxyacetone phosphate (or glycerone phosphate) from glycolysis is used by the cytosolic enzyme glycerol-3-phosphate dehydrogenase [NAD(+)] to synthesize sn-glycerol 3-phosphate. Second, the mitochondrial outer membrane enzyme glycerol-3-phosphate acyltransferase esterifies an acyl-group to the sn-1 position of sn-glycerol 3-phosphate to form 1-acyl-sn-glycerol 3-phosphate (lysophosphatidic acid or LPA). Third, the enzyme 1-acyl-sn-glycerol-3-phosphate acyltransferase converts LPA into phosphatidic acid (PA or 1,2-diacyl-sn-glycerol 3-phosphate) by esterifying an acyl-group to the sn-2 position of the glycerol backbone. PA is then transferred to the inner mitochondrial membrane to continue cardiolipin synthesis. Fourth, magnesium-dependent phosphatidate cytidylyltransferase catalyzes the conversion of PA into CDP-diacylglycerol. Fifth, CDP-diacylglycerol--glycerol-3-phosphate 3-phosphatidyltransferase synthesizes phosphatidylglycerophosphate (PGP). Sixth, phosphatidylglycerophosphatase and protein-tyrosine phosphatase dephosphorylates PGP to form phosphatidylglycerol (PG). Last, cardiolipin synthase catalyzes the synthesis of cardiolipin by transferring a phosphatidyl group from a second CDP-diacylglycerol to PG. It requires a divalent metal cation cofactor.

## Reactions among these elements
1. Dihydroxyacetone phosphate + NADH => Glycerol 3-phosphate + NAD; enzyme: Glycerol-3-phosphate dehydrogenase [NAD(+)], cytoplasmic (GPD1)
2. Isododecanoyl-CoA + Glycerol 3-phosphate => Coenzyme A + LysoPA(i-12:0/0:0); enzyme: Glycerol-3-phosphate acyltransferase
3. LysoPA(i-12:0/0:0) + Isododecanoyl-CoA => PA(i-12:0/i-12:0) + Coenzyme A; enzyme: 1-Acyl-sn-glycerol-3-phosphate acyltransferase epsilon
4. Cytidine triphosphate + PA(i-12:0/i-12:0) => Pyrophosphate + CDP-DG(i-12:0/i-12:0); enzyme: Phosphatidate cytidylyltransferase 2
5. CDP-DG(i-12:0/i-12:0) + Glycerol 3-phosphate => PGP(i-12:0/i-12:0) + Cytidine monophosphate; enzyme: CDP-diacylglycerol--glycerol-3-phosphate 3-phosphatidyltransferase, mitochondrial

## Proteins
Glycerol-3-phosphate dehydrogenase [NAD(+)], cytoplasmic (GPD1, Q5EA88); Glycerol-3-phosphate dehydrogenase [NAD(+)], cytoplasmic (GPD1, Q2HJE6); Phosphatidate cytidylyltransferase 2 (CDS2, A0JNC1); CDP-diacylglycerol--glycerol-3-phosphate 3-phosphatidyltransferase, mitochondrial (PGS1, Q2KJ28); Glycerol-3-phosphate acyltransferase; 1-Acyl-sn-glycerol-3-phosphate acyltransferase epsilon; Phosphatidylglycerophosphatase and protein-tyrosine phosphatase 1; Cardiolipin synthase

## Genes in the diagram
GPAM, AGPAT4, PTPMT1, CRLS1

## Metabolites
CDP-DG(a-17:0/i-19:0); CDP-DG(i-12:0/i-12:0); Coenzyme A; Cytidine monophosphate; Cytidine triphosphate; Dihydroxyacetone phosphate; Glycerol 3-phosphate; Hydrogen Ion; Isododecanoyl-CoA; LysoPA(i-12:0/0:0); NAD; NADH; PA(i-12:0/i-12:0); PG(16:0/16:0); PGP(i-12:0/i-12:0); Phosphate; Pyrophosphate; Water

## References
PMID 16305752, PMID 16276094, PMID 19393038